ATP-driven transport in an organism or community that the file does not name
Subsystem of NT5048 (franciscozorrilla/melanie_screen_GEMs), a genome-scale metabolic model of an organism or community that the file does not name. It holds 3 reactions and 5 genes.
The model file names no subsystems; reactions are grouped by the subsystem or pathway that their identifiers have in BiGG, VMH, KEGG or MetaCyc, so a group may be only a fragment of its pathway.

1. L-arginine transport via ABC system (ARGabc), EC 3.6.3.21
   ATP [cytosol] + H2O [cytosol] + L-Arginine [extracellular space] → ADP [cytosol] + L-Arginine [cytosol] + H+ [cytosol] + Phosphate [cytosol]
   Genes: NZ_CP070062_1_2271 or (NZ_CP070062_1_2498 and NZ_CP070062_1_2500 and NZ_CP070062_1_2859)

2. L-lysine transport via ABC system (LYSabc), EC 3.6.3.21
   ATP [cytosol] + H2O [cytosol] + L-Lysine [extracellular space] → ADP [cytosol] + H+ [cytosol] + L-Lysine [cytosol] + Phosphate [cytosol]
   Genes: NZ_CP070062_1_2271

3. Raffinose transport via ABC system (import) (RAFFabc)
   ATP [cytosol] + H2O [cytosol] + Raffinose [extracellular space] → ADP [cytosol] + H+ [cytosol] + Phosphate [cytosol] + Raffinose [cytosol]
   Genes: NZ_CP070062_1_1793